Tryptophan metabolism in Escherichia coli O157 H7 str EC4042
Subsystem of AGORA2 Escherichia coli O157 H7 str EC4042, a genome-scale metabolic model of Escherichia coli O157 H7 str EC4042, version 2.01. It holds 11 reactions and 12 genes.

reaction | equation | compartment | EC | gene rule | PMID
Acetyl Coenzyme A C-Acetyltransferase | 2 Acetyl-CoA <=> Acetoacetyl-CoA + Coenzyme A | cytosol | 2.3.1.9 | (ECH74042_RS10400 or ECH74042_RS18075) or (ECH74042_RS15415 or ECH74042_RS10400 or ECH74042_RS18075) | -
anthranilate synthase | chorismate + L-glutamine => anthranilate + L-glutamate + proton + Pyruvate | cytosol | 4.1.3.27 | 444449.5.126_2_5.peg or 444449.5.127_1.peg | -
anthranilate phosphoribosyltransferase | anthranilate + 5-Phospho-alpha-D-ribose 1-diphosphate => Diphosphate + N-(5-Phospho-D-ribosyl)anthranilate | cytosol | 2.4.2.18 | 444449.5.126_2_5.peg | -
phosphoribosylanthranilate isomerase | N-(5-Phospho-D-ribosyl)anthranilate <=> 1-(2-Carboxyphenylamino)-1-deoxy-D-ribulose 5-phosphate | cytosol | 5.3.1.24 | 444449.5.125_9_6.peg | -
indole-3-glycerol-phosphate synthase | 1-(2-Carboxyphenylamino)-1-deoxy-D-ribulose 5-phosphate + proton => C-(3-Indolyl)-glycerol 3-phosphate + Carbon dioxide + Water | cytosol | 4.1.1.48 | 444449.5.125_9_6.peg | -
tryptophan synthase (indoleglycerol phosphate) | C-(3-Indolyl)-glycerol 3-phosphate + L-serine => Glyceraldehyde 3-phosphate + Water + L-tryptophan | cytosol | 4.2.1.20 | 444449.5.123_10.peg or 444449.5.124_11.peg | -
(1S,2R)-1-C-(indol-3-yl)glycerol 3-phosphate | C-(3-Indolyl)-glycerol 3-phosphate <=> Glyceraldehyde 3-phosphate + Indole | cytosol | 4.2.1.20 | ECH74042_RS24135 and ECH74042_RS24140 | -
tryptophan synthase (indole) | Indole + L-serine => Water + L-tryptophan | cytosol | 4.2.1.122, 4.2.1.20 | ECH74042_RS24135 and ECH74042_RS24140 | -
Tryptophan 2-monooxygenase | O2 + L-tryptophan => Carbon dioxide + Water + Indole-3-acetamide | cytosol | 1.13.12.3 | - | -
Tryptophanase (L-tryptophan) irreversible | Water + L-tryptophan => Indole + Ammonium + Pyruvate | cytosol | - | - | -
anthranilate synthase 2 | chorismate + Ammonium => anthranilate + Water + proton + Pyruvate | cytosol | 4.1.3.27 | ECH74042_RS24120 and ECH74042_RS24125 | -